Teichoic acid biosynthesis - Pseudomonas aeruginosa PAO1
KEGG pathway pae00552
Organism: Pseudomonas aeruginosa PAO1 (Prokaryotes > Bacteria > other Gammaproteobacteria > Pseudomonas)
Projected from a reference pathway through KEGG orthologs, so not all of it need apply to this organism.
Class: Metabolism > Glycan biosynthesis and metabolism

Teichoic acids (TAs) are a class of cell surface glycopolymers found in the cell wall of Gram-positive bacteria. They are anionic polymers consisting of glycerol phosphate (GroP) or ribitol phosphate (RboP) repeat units linked by phosphodiester bonds. There are two types of teichoic acids: wall teichoic acid (WTA), which is attached to peptidoglycan by a disaccharide linkage unit, and lipoteichoic acid (LTA), which is attached to the plasma membrane by the Glc-DAG anchor. The repat units of both WTA and LTA may further be modified by glycosyl residues and/or D-alanine esters, generating structural variations.

Reactions:
  di-trans,poly-cis-Undecaprenyl diphosphate => di-trans,poly-cis-Undecaprenyl phosphate. di-trans,poly-cis-Undecaprenyl diphosphate + H2O <=> di-trans,poly-cis-Undecaprenyl phosphate + Orthophosphate (R05627, EC 3.6.1.27). Catalysed by undecaprenyl-diphosphatase: bacA (PA1959).
  UDP-N-acetyl-alpha-D-glucosamine => UDP-2-acetamido-4-dehydro-2,6-dideoxyglucose. UDP-N-acetyl-alpha-D-glucosamine <=> UDP-2-acetamido-4-dehydro-2,6-dideoxyglucose + H2O (R10266, EC 4.2.1.135). Catalysed by UDP-N-acetylglucosamine 4,6-dehydratase: wbpM (PA3141).

Compounds on the reference map, across all species:
UDP-N-acetyl-alpha-D-glucosamine; Choline; D-Alanine; CDP-choline; Phosphatidylglycerol; CDP-glycerol; Choline phosphate; 1,2-Diacyl-sn-glycerol; CDP-ribitol; di-trans,poly-cis-Undecaprenyl diphosphate; UDP-2-acetamido-4-dehydro-2,6-dideoxyglucose; di-trans,poly-cis-Undecaprenyl phosphate; N-Acetyl-beta-D-mannosaminyl-(1->4)-N-acetyl-alpha-D-glucosaminyl-diphospho-ditrans,octacis-undecaprenol; UDP-D-glucose; UDP-D-galactose; UDP-N-acetyl-D-glucosamine; UDP-N-acetyl-D-galactosamine; UDP-N-acetyl-D-mannosamine; beta-GlcNAc-P-undecaprenol; N-Acetyl-alpha-D-glucosaminyl-diphospho-ditrans,octacis-undecaprenol; 4-O-[(2R)-1-Glycerophospho]-N-acetyl-beta-D-mannosaminyl-(1->4)-N-acetyl-alpha-D-glucosaminyl-diphospho-ditrans,octacis-undecaprenol; PolyGroP-WTA; alpha-Glycosylated WTA; Und-PP-GlcNAc-ManNAc-GroP-RboP; PolyRboP-WTA; beta-Glycosylated WTA; (Ala)1 (Glc)1 (GlcNAc)1 (Gro)1 (ManNAc)1 (Rib-ol)2 (*)1 (P)3 (PP-Und)1; (GlcNAc)1 (Gro)2 (ManNAc)1 (P)2 (PP-Und)1; (GlcNAc)1 (Gro)2 (ManNAc)1 (Rib-ol)1 (*)1 (P)3 (PP-Und)1; alpha-O-GlcNAcylated WTA; (Ala)1 (GlcNAc)2 (Gro)2 (ManNAc)1 (Rib-ol)1 (*)1 (P)3 (PP-Und)1; beta-O-GlcNAcylated WTA; (Ala)1 (GlcNAc)2 (Gro)2 (ManNAc)1 (Rib-ol)1 (*)1 (P)3 (PP-Und)1; (GlcNAc)2 (Gro)2 (ManNAc)1 (Rib-ol)1 (*)1 (P)3 (PP-Und)1; (Ala)1 (GlcNAc)2 (Gro)2 (ManNAc)1 (Rib-ol)1 (*)1 (P)3 (PP-Und)1; (Ala)1 (Glc)1 (GlcNAc)1 (Gro)2 (ManNAc)1 (*)1 (P)2 (PP-Und)1; beta-Glc-DAG; Glc2-DAG; GroP-Glc2DAG; Polyglycerolphosphate lipoteichoic acid; (DAG)1 (Glc)2 (GlcNAc)1 (Gro)2 (*)1 (P)2; (Ala)1 (DAG)1 (Glc)2 (GlcNAc)1 (Gro)2 (*)1 (P)2; alpha-Glc-DAG; GalGlc-DAG; GroP-Gal-Glc-DAG; Polyglycerolphosphate lipoteichoic acid; Und-P-Gal; (DAG)1 (Gal)2 (Glc)1 (Gro)2 (*)1 (P)2; (Ala)1 (DAG)1 (Gal)2 (Glc)1 (Gro)2 (*)1 (P)2; UDP-AATGal; (FucNAc4N)1 (PP-Und)1; (FucNAc4N)1 (Glc)1 (PP-Und)1; (FucNAc4N)1 (Glc)1 (Rib-ol)1 (P)1 (PP-Und)1; (FucNAc4N)1 (GalNAc)1 (Glc)1 (Rib-ol)1 (P)1 (PP-Und)1; (FucNAc4N)1 (GalNAc)2 (Glc)1 (Rib-ol)1 (P)1 (PP-Und)1; (Cho)1 (FucNAc4N)1 (GalNAc)2 (Glc)1 (Rib-ol)1 (P)2 (PP-Und)1; (Cho)2 (FucNAc4N)1 (GalNAc)2 (Glc)1 (Rib-ol)1 (P)3 (PP-Und)1; (Cho)4 (FucNAc4N)2 (GalNAc)4 (Glc)2 (Rib-ol)2 (*)1 (P)6 (PP-Und)1; (Cho)4 (DAG)1 (FucNAc4N)2 (GalNAc)4 (Glc)3 (Rib-ol)2 (*)1 (P)6

Related pathways:
  Glycerolipid metabolism; Terpenoid backbone biosynthesis

References:
  Rismondo J et al. Modifications of cell wall polymers in Gram-positive bacteria by multi-component transmembrane glycosylation systems. Curr Opin Microbiol 60:24-33 (2021) doi:10.1016/j.mib.2021.01.007
  Guo Y et al. Cell wall glycosylation in Staphylococcus aureus: targeting the tar glycosyltransferases. Curr Opin Struct Biol 68:166-174 (2021) doi:10.1016/j.sbi.2021.01.003
  Han X et al. Structural and functional studies of Spr1654: an essential aminotransferase in teichoic acid biosynthesis in Streptococcus pneumoniae. Open Biol 8:170248 (2018) doi:10.1098/rsob.170248
  Rismondo J et al. Discovery of genes required for lipoteichoic acid glycosylation predicts two distinct mechanisms for wall teichoic acid glycosylation. J Biol Chem 293:3293-3306 (2018) doi:10.1074/jbc.RA117.001614
  Gisch N et al. Lipoteichoic acid of Streptococcus oralis Uo5: a novel biochemical structure comprising an unusual phosphorylcholine substitution pattern compared to Streptococcus pneumoniae. Sci Rep 5:16718 (2015) doi:10.1038/srep16718
  Percy MG and Grundling A. Lipoteichoic acid synthesis and function in gram-positive bacteria. Annu Rev Microbiol 68:81-100 (2014) doi:10.1146/annurev-micro-091213-112949
  Brown S et al. Wall teichoic acids of gram-positive bacteria. Annu Rev Microbiol 67:313-36 (2013) doi:10.1146/annurev-micro-092412-155620
  Reichmann NT et al. Revised mechanism of D-alanine incorporation into cell wall polymers in Gram-positive bacteria. Microbiology (Reading) 159:1868-1877 (2013) doi:10.1099/mic.0.069898-0
  Brown S et al. Methicillin resistance in Staphylococcus aureus requires glycosylated wall teichoic acids. Proc Natl Acad Sci U S A 109:18909-14 (2012) doi:10.1073/pnas.1209126109
  Allison SE et al. Studies of the genetics, function, and kinetic mechanism of TagE, the wall teichoic acid glycosyltransferase in Bacillus subtilis 168. J Biol Chem 286:23708-16 (2011) doi:10.1074/jbc.M111.241265
  Reichmann NT and Grundling A. Location, synthesis and function of glycolipids and polyglycerolphosphate lipoteichoic acid in Gram-positive bacteria of the phylum Firmicutes. FEMS Microbiol Lett 319:97-105 (2011) doi:10.1111/j.1574-6968.2011.02260.x
  Brown S et al. Staphylococcus aureus and Bacillus subtilis W23 make polyribitol wall teichoic acids using different enzymatic pathways. Chem Biol 17:1101-10 (2010) doi:10.1016/j.chembiol.2010.07.017
  Webb AJ et al. Two-enzyme systems for glycolipid and polyglycerolphosphate lipoteichoic acid synthesis in Listeria monocytogenes. Mol Microbiol 74:299-314 (2009) doi:10.1111/j.1365-2958.2009.06829.x
  Sewell EW et al. The wall teichoic acid polymerase TagF is non-processive in vitro and amenable to study using steady state kinetic analysis. J Biol Chem 284:21132-8 (2009) doi:10.1074/jbc.M109.010215
  Meredith TC et al. Late-stage polyribitol phosphate wall teichoic acid biosynthesis in Staphylococcus aureus. J Bacteriol 190:3046-56 (2008) doi:10.1128/JB.01880-07
  Brown S et al. A revised pathway proposed for Staphylococcus aureus wall teichoic acid biosynthesis based on in vitro reconstitution of the intracellular steps. Chem Biol 15:12-21 (2008) doi:10.1016/j.chembiol.2007.11.011
  Zhang YH et al. Acceptor substrate selectivity and kinetic mechanism of Bacillus subtilis TagA. Biochemistry 45:10895-904 (2006) doi:10.1021/bi060872z
  Bhavsar AP et al. The TagB protein in Bacillus subtilis 168 is an intracellular peripheral membrane protein that can incorporate glycerol phosphate onto a membrane-bound acceptor in vitro. J Biol Chem 280:36691-700 (2005) doi:10.1074/jbc.M507154200
  Soldo B et al. tagO is involved in the synthesis of all anionic cell-wall polymers in Bacillus subtilis 168. Microbiology 148:2079-87 (2002) doi:10.1099/00221287-148-7-2079
